One subsystem of Path2Models BMID000000140654, a genome-scale metabolic model of Methylobacterium extorquens (strain DSM 5838 / DM4): 24 reactions and 12 genes.
The model assigns no subsystems; reactions are grouped by the KEGG pathway of their KEGG reaction, so a group may be only a fragment of its pathway. Arrows are two-way because the pipeline did not curate directions.

1. demethylspheroidene O-methyltransferase, EC 2.1.1.-, 2.1.1.210
   H(+) + S-adenosyl-L-homocysteine + methoxyneurosporene <=> S-adenosyl-L-methionine + 1-hydroxyneurosporene  (intracellular)
   Genes: METD_RS15690 [METDI3494]
   KEGG R07533

2. 1-hydroxy-1,2-dihydrolycopene:acceptor oxidoreductase, EC 1.3.99.27
   demethylspheroidene <=> 1-hydroxyneurosporene  (intracellular)
   Genes: crtD [METDI3492]
   KEGG R07534

3. lycopene hydro-lyase (1-hydroxy-1,2-dihydrolycopene-forming), EC 4.2.1.131
   H2O + neurosporene <=> 1-hydroxyneurosporene  (intracellular)
   Genes: METD_RS15675 [METDI3491]
   KEGG R07532

4. S-adenosyl-L-methionine:demethylspheroidene O-methyltransferase, EC 2.1.1.210
   H(+) + S-adenosyl-L-homocysteine + spheroidene <=> S-adenosyl-L-methionine + demethylspheroidene  (intracellular)
   Genes: METD_RS15690 [METDI3494]
   KEGG R07535

5. S-adenosyl-L-methionine:demethylspheroidene O-methyltransferase, EC 2.1.1.-, 2.1.1.210
   H(+) + S-adenosyl-L-homocysteine + spirilloxanthin <=> S-adenosyl-L-methionine + hydroxyspirilloxanthin  (intracellular)
   Genes: METD_RS15690 [METDI3494]
   KEGG R07524

6. 1-hydroxy-1,2-dihydrolycopene:acceptor oxidoreductase, EC 1.3.99.27
   rhodovibrin <=> hydroxyspirilloxanthin  (intracellular)
   Genes: crtD [METDI3492]
   KEGG R07523

7. S-adenosyl-L-methionine:demethylspheroidene O-methyltransferase, EC 2.1.1.210
   H(+) + S-adenosyl-L-homocysteine + 3,4,3',4'-Tetrahydrospirilloxanthin <=> S-adenosyl-L-methionine + 3',4'-Dihydrorhodovibrin  (intracellular)
   Genes: METD_RS15690 [METDI3494]
   KEGG R07529

8. lycopene hydro-lyase (1-hydroxy-1,2-dihydrolycopene-forming), EC 4.2.1.131
   H2O + 3,4-Dihydroanhydrorhodovibrin <=> 3',4'-Dihydrorhodovibrin  (intracellular)
   Genes: METD_RS15675 [METDI3491]
   KEGG R07528

9. S-adenosyl-L-methionine:demethylspheroidene O-methyltransferase, EC 2.1.1.210
   H(+) + S-adenosyl-L-homocysteine + 3,4-Dihydroanhydrorhodovibrin <=> rhodopin + S-adenosyl-L-methionine  (intracellular)
   Genes: METD_RS15690 [METDI3494]
   KEGG R07527

10. 1-hydroxy-1,2-dihydrolycopene:acceptor oxidoreductase, EC 1.3.99.27
   AH2 + (3E)-3,4-didehydrorhodopin <=> rhodopin + an oxidized electron acceptor  (intracellular)
   Genes: crtD [METDI3492]
   KEGG R07520

11. lycopene hydro-lyase (1-hydroxy-1,2-dihydrolycopene-forming), EC 4.2.1.131
   H2O + lycopene <=> rhodopin  (intracellular)
   Genes: METD_RS15675 [METDI3491]
   KEGG R07519

12. 15-cis-phytoene:acceptor oxidoreductase, EC 1.3.99.-, 1.3.99.28, 1.3.99.29, 1.3.99.30, 1.3.99.31
   15-cis-phytoene + an oxidized electron acceptor <=> all-trans-phytofluene + AH2  (intracellular)
   Genes: METD_RS17105 [METDI3783] or crtI [METDI4245] or MetaCyc_GJA1_4158_MONOMER
   KEGG R09692

13. 15-cis-phytoene:acceptor oxidoreductase, EC 1.3.5.5, 1.3.99.-, 1.3.99.28, 1.3.99.29, 1.3.99.30, 1.3.99.31
   all-trans-zeta-carotene + AH2 <=> all-trans-phytofluene + an oxidized electron acceptor  (intracellular)
   Genes: METD_RS17105 [METDI3783] or crtI [METDI4245]
   KEGG R04787

14. Neurosporene, hydrogen-donor:oxygen oxidoreductase, EC 1.3.5.6, 1.3.99.26, 1.3.99.30, 1.3.99.31
   2 H2O + lycopene + an oxidized electron acceptor <=> AH2 + dioxygen + neurosporene  (intracellular)
   Genes: METD_RS17105 [METDI3783] or crtI [METDI4245]
   KEGG R04800

15. zeta-Carotene, hydrogen-donor:oxygen oxidoreductase, EC 1.3.5.6, 1.3.99.26, 1.3.99.28, 1.3.99.30, 1.3.99.31
   2 H2O + an oxidized electron acceptor + neurosporene <=> all-trans-zeta-carotene + AH2 + dioxygen  (intracellular)
   Genes: METD_RS17105 [METDI3783] or crtI [METDI4245]
   KEGG R04798

16. S-adenosyl-L-methionine:demethylspheroidene O-methyltransferase, EC 2.1.1.-, 2.1.1.210
   H(+) + S-adenosyl-L-homocysteine + anhydrorhodovibrin <=> S-adenosyl-L-methionine + (3E)-3,4-didehydrorhodopin  (intracellular)
   Genes: METD_RS15690 [METDI3494]
   KEGG R07521

17. lycopene hydro-lyase (1-hydroxy-1,2-dihydrolycopene-forming), EC 4.2.1.131
   H2O + anhydrorhodovibrin <=> rhodovibrin  (intracellular)
   Genes: METD_RS15675 [METDI3491]
   KEGG R07522

18. lycopene hydro-lyase (1-hydroxy-1,2-dihydrolycopene-forming), EC 4.2.1.131
   gamma-carotene + H2O <=> 1'-Hydroxy-gamma-carotene  (intracellular)
   Genes: METD_RS15675 [METDI3491]
   KEGG R07516

19. lycopene hydro-lyase (1-hydroxy-1,2-dihydrolycopene-forming), EC 4.2.1.131
   H2O + spheroiden-2-one <=> Hydroxyspheroidenone  (intracellular)
   Genes: METD_RS15675 [METDI3491]
   KEGG R07539

20. lycopene hydro-lyase (1-hydroxy-1,2-dihydrolycopene-forming), EC 4.2.1.131
   H2O + spheroidene <=> Hydroxyspheroidene  (intracellular)
   Genes: METD_RS15675 [METDI3491]
   KEGG R07536

21. lycopene hydro-lyase (1-hydroxy-1,2-dihydrolycopene-forming), EC 4.2.1.131
   H2O + Chlorobactene <=> Hydroxychlorobactene  (intracellular)
   Genes: METD_RS15675 [METDI3491]
   KEGG R07543

22. Geranylgeranyl-diphosphate:geranylgeranyl-diphosphate geranylgeranyltransferase, EC 2.5.1.32, 2.5.1.99
   2 Geranylgeranyl diphosphate <=> diphosphate(3-) + (1R,2R,3R)-prephytoene diphosphate  (intracellular)
   Genes: hpnD [METDI2703] or METD_RS17110 [METDI3784] or METD_RS23875 [METDI5228]
   KEGG R02065

23. prephytoene diphosphate:geranylgeranyl-diphosphate geranylgeranyltransferase, EC 2.5.1.32
   diphosphate(3-) + 15-cis-phytoene <=> (1R,2R,3R)-prephytoene diphosphate  (intracellular)
   Genes: hpnD [METDI2703] or METD_RS17110 [METDI3784] or METD_RS23875 [METDI5228] or MetaCyc_GJA1_2637_MONOMER or MetaCyc_GJA1_2638_MONOMER or MetaCyc_GJA1_3708_MONOMER
   KEGG R04218

24. prephytoene diphosphate:geranylgeranyl-diphosphate geranylgeranyltransferase, EC 2.5.1.32, 2.5.1.99
   diphosphate(3-) + all-trans-phytoene <=> (1R,2R,3R)-prephytoene diphosphate  (intracellular)
   Genes: hpnD [METDI2703] or METD_RS17110 [METDI3784] or METD_RS23875 [METDI5228] or MetaCyc_GJA1_2637_MONOMER or MetaCyc_GJA1_2638_MONOMER or MetaCyc_GJA1_3708_MONOMER
   KEGG R07270

Subsystem: Carotenoid biosynthesis